# Alanine, aspartate and glutamate metabolism - Vibrio vulnificus MO6-24/O
KEGG pathway vvm00250
Organism: Vibrio vulnificus MO6-24/O (Prokaryotes > Bacteria > other Gammaproteobacteria > Vibrio)
The steps and any description are KEGG's general ones. This genome's genes are matched to them by orthology.
Only part of this genome's gene assignments is listed here.
Class: Metabolism > Amino acid metabolism

Reactions
  Succinate semialdehyde => Succinate. Succinate semialdehyde + NAD+ + H2O <=> Succinate + NADH + H+ (R00713, EC 1.2.1.16). Catalysed by succinate-semialdehyde dehydrogenase / glutarate-semialdehyde dehydrogenase: VVMO6_03071.
  Succinate semialdehyde => Succinate. Succinate semialdehyde + NADP+ + H2O <=> Succinate + NADPH + H+ (R00714, EC 1.2.1.16, 1.2.1.79). Catalysed by succinate-semialdehyde dehydrogenase / glutarate-semialdehyde dehydrogenase: VVMO6_03071.
  L-Glutamate <=> Ammonia + 2-Oxoglutarate. L-Glutamate + NAD+ + H2O <=> 2-Oxoglutarate + Ammonia + NADH + H+ (R00243, EC 1.4.1.2). Catalysed by glutamate dehydrogenase: VVMO6_01541.
  L-Glutamate <=> Ammonia + 2-Oxoglutarate. L-Glutamate + NADP+ + H2O <=> 2-Oxoglutarate + Ammonia + NADPH + H+ (R00248, EC 1.4.1.13). Catalysed by glutamate synthase (NADPH) large chain: VVMO6_02552, VVMO6_02554; glutamate synthase (NADPH) small chain: VVMO6_02553, VVMO6_02555.
  L-Glutamine + 2-Oxoglutarate => L-Glutamate. 2 L-Glutamate + NADP+ <=> L-Glutamine + 2-Oxoglutarate + NADPH + H+ (R00114, EC 1.4.1.13). Catalysed by glutamate synthase (NADPH) large chain: VVMO6_02552, VVMO6_02554; glutamate synthase (NADPH) small chain: VVMO6_02553, VVMO6_02555.
  L-Glutamate => L-Glutamine. ATP + L-Glutamate + Ammonia <=> ADP + Orthophosphate + L-Glutamine (R00253, EC 6.3.1.2). Catalysed by glutamine synthetase: VVMO6_02883.
  L-Glutamine => Ammonia + L-Glutamate. L-Glutamine + H2O <=> L-Glutamate + Ammonia (R00256, EC 3.5.1.2, 6.3.5.5). Catalysed by glutaminase: VVMO6_00425; carbamoyl-phosphate synthase large subunit: VVMO6_02564; carbamoyl-phosphate synthase small subunit: VVMO6_02565.
  L-Glutamine => Carbamoyl phosphate. 2 ATP + L-Glutamine + HCO3- + H2O <=> 2 ADP + Orthophosphate + L-Glutamate + Carbamoyl phosphate (R00575, EC 6.3.5.5). Catalysed by carbamoyl-phosphate synthase large subunit: VVMO6_02564; carbamoyl-phosphate synthase small subunit: VVMO6_02565.
  L-Glutamine => D-Glucosamine 6-phosphate. L-Glutamine + D-Fructose 6-phosphate <=> L-Glutamate + D-Glucosamine 6-phosphate (R00768, EC 2.6.1.16). Catalysed by glutamine---fructose-6-phosphate transaminase (isomerizing): VVMO6_02636.
  L-Glutamine => 5-Phosphoribosylamine. 5-Phosphoribosylamine + Diphosphate + L-Glutamate <=> L-Glutamine + 5-Phospho-alpha-D-ribose 1-diphosphate + H2O (R01072, EC 2.4.2.14). Catalysed by amidophosphoribosyltransferase: VVMO6_00879.
  (S)-1-Pyrroline-5-carboxylate <=> L-Glutamate. (S)-1-Pyrroline-5-carboxylate + NAD+ + 2 H2O <=> L-Glutamate + NADH + H+ (R00707, EC 1.2.1.88). Catalysed by RHH-type transcriptional regulator, proline utilization regulon repressor / proline dehydrogenase / delta 1-pyrroline-5-carboxylate dehydrogenase: VVMO6_04509.
  (S)-1-Pyrroline-5-carboxylate <=> L-Glutamate. (S)-1-Pyrroline-5-carboxylate + NADP+ + 2 H2O <=> L-Glutamate + NADPH + H+ (R00708, EC 1.2.1.88). Catalysed by RHH-type transcriptional regulator, proline utilization regulon repressor / proline dehydrogenase / delta 1-pyrroline-5-carboxylate dehydrogenase: VVMO6_04509.
  L-Alanine <=> Pyruvate. L-Alanine + 2-Oxoglutarate <=> Pyruvate + L-Glutamate (R00258, EC 2.6.1.2). Catalysed by alanine-synthesizing transaminase: VVMO6_02113.
  Pyruvate => L-Alanine. L-Alanine + NAD+ + H2O <=> Pyruvate + Ammonia + NADH + H+ (R00396, EC 1.4.1.1). Catalysed by alanine dehydrogenase: VVMO6_01893.
  L-Alanine => Pyruvate. L-Alanine + Glyoxylate <=> Pyruvate + Glycine (R00369, EC 2.6.1.44). Catalysed by alanine-glyoxylate transaminase / serine-glyoxylate transaminase / serine-pyruvate transaminase: VVMO6_00355.
  L-Aspartate <=> Oxaloacetate. L-Aspartate + 2-Oxoglutarate <=> Oxaloacetate + L-Glutamate (R00355, EC 2.6.1.1). Catalysed by aspartate aminotransferase: VVMO6_03813.
  L-Aspartate => Oxaloacetate. L-Aspartate + H2O + Oxygen <=> Oxaloacetate + Ammonia + Hydrogen peroxide (R00357, EC 1.4.3.16). Catalysed by L-aspartate oxidase: VVMO6_00467.
  L-Asparagine => L-Aspartate. L-Asparagine + H2O <=> L-Aspartate + Ammonia (R00485, EC 3.5.1.1). Catalysed by L-asparaginase: VVMO6_02077; L-asparaginase / beta-aspartyl-peptidase: VVMO6_00272.
  L-Aspartate => Fumarate. L-Aspartate <=> Fumarate + Ammonia (R00490, EC 4.3.1.1). Catalysed by aspartate ammonia-lyase: VVMO6_00199.
  L-Aspartate <=> L-Asparagine. ATP + L-Aspartate + L-Glutamine + H2O <=> AMP + Diphosphate + L-Asparagine + L-Glutamate (R00578, EC 6.3.5.4). Catalysed by asparagine synthase (glutamine-hydrolysing): VVMO6_02219.
  L-Aspartate => N6-(1,2-Dicarboxyethyl)-AMP. GTP + IMP + L-Aspartate <=> GDP + Orthophosphate + N6-(1,2-Dicarboxyethyl)-AMP (R01135, EC 6.3.4.4). Catalysed by adenylosuccinate synthase: VVMO6_00246, VVMO6_04138.
  N6-(1,2-Dicarboxyethyl)-AMP => Fumarate. N6-(1,2-Dicarboxyethyl)-AMP <=> Fumarate + AMP (R01083, EC 4.3.2.2). Catalysed by adenylosuccinate lyase: VVMO6_01872.
  L-Aspartate => N-Carbamoyl-L-aspartate. Carbamoyl phosphate + L-Aspartate <=> Orthophosphate + N-Carbamoyl-L-aspartate (R01397, EC 2.1.3.2). Catalysed by aspartate carbamoyltransferase catalytic subunit: VVMO6_00392.
  L-Aspartate => N-(L-Arginino)succinate. ATP + L-Citrulline + L-Aspartate <=> AMP + Diphosphate + N-(L-Arginino)succinate (R01954, EC 6.3.4.5). Catalysed by argininosuccinate synthase: VVMO6_00314.
  N-(L-Arginino)succinate => Fumarate. N-(L-Arginino)succinate <=> Fumarate + L-Arginine (R01086, EC 4.3.2.1). Catalysed by argininosuccinate lyase / amino-acid N-acetyltransferase: VVMO6_00315.
